Pathway: Metabolic pathways - Sphingomonas koreensis (part 6 of 8)
KEGG pathway skr01100
Organism: Sphingomonas koreensis (Prokaryotes > Bacteria > Alphaproteobacteria > Sphingomonas)
Derived from the reference map by orthology, which does not show that the pathway is active here.

Further reactions
(2E)-Octadecenoyl-[acp] <=> Octadecanoyl-[acyl-carrier protein]. (2E)-Octadecenoyl-[acp] + NADH + H+ <=> Octadecanoyl-[acyl-carrier protein] + NAD+ (R07765, EC 1.3.1.9). Catalysed by enoyl-[acyl-carrier protein] reductase I: BRX40_04780; enoyl-[acyl-carrier protein] reductase II: BRX40_05040.
Retinol <=> Retinal. Retinol + NAD+ <=> Retinal + NADH + H+ (R02124, EC 1.1.1.1). Catalysed by S-(hydroxymethyl)glutathione dehydrogenase / alcohol dehydrogenase: BRX40_05535, BRX40_10595; alcohol dehydrogenase, propanol-preferring: BRX40_22970.
Links beta-Carotene and Zeaxanthin. beta-Carotene + 4 Reduced ferredoxin + 2 H+ + 2 Oxygen <=> Zeaxanthin + 4 Oxidized ferredoxin + 2 H2O (R09747, EC 1.14.15.24). Catalysed by beta-carotene 3-hydroxylase: BRX40_04055.
CoA <=> Acyl-carrier protein. CoA + Apo-[acyl-carrier protein] <=> Adenosine 3',5'-bisphosphate + Acyl-carrier protein (R01625, EC 2.7.8.7). Catalysed by holo-[acyl-carrier protein] synthase: BRX40_02835.
Pantetheine 4'-phosphate <=> Dephospho-CoA. Dephospho-CoA + H2O <=> Pantetheine 4'-phosphate + AMP (R03036, EC 3.6.1.9). Catalysed by nucleoside triphosphate diphosphatase: BRX40_14040.
Acetoacetyl-CoA <=> Acetoacetate. Succinyl-CoA + Acetoacetate <=> Succinate + Acetoacetyl-CoA (R00410, EC 2.8.3.5). Catalysed by 3-oxoacid CoA-transferase subunit A: BRX40_14725; 3-oxoacid CoA-transferase subunit B: BRX40_14715.
Acetoacetyl-CoA <=> (S)-3-Hydroxybutanoyl-CoA. (S)-3-Hydroxybutanoyl-CoA + NADP+ <=> Acetoacetyl-CoA + NADPH + H+ (R01976, EC 1.1.1.157). Catalysed by 3-hydroxybutyryl-CoA dehydrogenase: BRX40_05130.
(R)-3-Hydroxybutanoyl-CoA <=> Poly-beta-hydroxybutyrate. n (R)-3-Hydroxybutanoyl-CoA <=> Poly-beta-hydroxybutyrate + n CoA (R04254, EC 2.3.1.304). Catalysed by poly[(R)-3-hydroxyalkanoate] polymerase subunit PhaC: BRX40_08730, BRX40_09890.
Poly-beta-hydroxybutyrate <=> (R)-3-((R)-3-Hydroxybutanoyloxy)butanoate. Poly-beta-hydroxybutyrate + H2O <=> Poly[(R)-3-hydroxybutanoate]x + (R)-3-((R)-3-Hydroxybutanoyloxy)butanoate (R05118, EC 3.1.1.75). Catalysed by poly(3-hydroxybutyrate) depolymerase: BRX40_01940, BRX40_20095.
Episterol <=> 5,7,24(28)-Ergostatrienol. Episterol + 2 Ferrocytochrome b5 + Oxygen + 2 H+ <=> 5,7,24(28)-Ergostatrienol + 2 Ferricytochrome b5 + 2 H2O (R07505). Catalysed by Delta7-sterol 5-desaturase: BRX40_04555.
Propanoyl-CoA <=> Propanoyl phosphate. Propanoyl-CoA + Orthophosphate <=> Propanoyl phosphate + CoA (R00921, EC 2.3.1.8). Catalysed by phosphate acetyltransferase: BRX40_01930.
Propanoyl-CoA <=> 2-Methylacetoacetyl-CoA. Propanoyl-CoA + Acetyl-CoA <=> CoA + 2-Methylacetoacetyl-CoA (R00927, EC 2.3.1.16). Catalysed by acetyl-CoA acyltransferase: BRX40_03490, BRX40_20065.
Propanoyl-CoA <=> Enzyme N6-(S-propyldihydrolipoyl)lysine. Propanoyl-CoA + Enzyme N6-(dihydrolipoyl)lysine <=> CoA + Enzyme N6-(S-propyldihydrolipoyl)lysine (R10998, EC 2.3.1.168). Catalysed by 2-oxoisovalerate dehydrogenase E2 component (dihydrolipoyl transacylase): BRX40_04030.
2,5-Dichloro-4-oxohex-2-enedioate <=> 2,5-Dichloro-carboxymethylenebut-2-en-4-olide. 2,5-Dichloro-carboxymethylenebut-2-en-4-olide + H2O <=> 2,5-Dichloro-4-oxohex-2-enedioate (R06835, EC 3.1.1.45). Catalysed by carboxymethylenebutenolidase: BRX40_03690.
L-Glutamate <=> L-Glutamine. L-Glutamine + H2O <=> L-Glutamate + Ammonia (R00256, EC 3.5.1.2, 6.3.5.5). Catalysed by carbamoyl-phosphate synthase large subunit: BRX40_13150, BRX40_15970; carbamoyl-phosphate synthase small subunit: BRX40_13140; phosphoribosylformylglycinamidine synthase subunit PurQ / glutaminase: BRX40_07470.
L-Glutamate <=> D-Glutamate (R00260, EC 5.1.1.3). Catalysed by glutamate racemase: BRX40_04670.
2-Oxoglutarate <=> L-Glutamate. 2 L-Glutamate + NADP+ <=> L-Glutamine + 2-Oxoglutarate + NADPH + H+ (R00114, EC 1.4.1.13). Catalysed by glutamate synthase (NADPH) large chain: BRX40_05900; glutamate synthase (NADPH) small chain: BRX40_05915.
L-Glutamate <=> (S)-1-Pyrroline-5-carboxylate. (S)-1-Pyrroline-5-carboxylate + NAD+ + 2 H2O <=> L-Glutamate + NADH + H+ (R00707, EC 1.2.1.88). Catalysed by RHH-type transcriptional regulator, proline utilization regulon repressor / proline dehydrogenase / delta 1-pyrroline-5-carboxylate dehydrogenase: putA.
2-Oxoglutarate <=> L-Glutamate. L-Glutamate + NAD+ + H2O <=> 2-Oxoglutarate + Ammonia + NADH + H+ (R00243, EC 1.4.1.2, 1.4.1.3). Catalysed by glutamate dehydrogenase (NAD(P)+): BRX40_22425; glutamate dehydrogenase: BRX40_08910.
(4R)-4-Hydroxy-2-oxoglutarate <=> L-erythro-4-Hydroxyglutamate. L-erythro-4-Hydroxyglutamate + 2-Oxoglutarate <=> (4R)-4-Hydroxy-2-oxoglutarate + L-Glutamate (R05052, EC 2.6.1.1). Catalysed by aspartate aminotransferase: BRX40_03810; aspartate aminotransferase: BRX40_06680.
L-erythro-4-Hydroxyglutamate <=> L-1-Pyrroline-3-hydroxy-5-carboxylate. L-1-Pyrroline-3-hydroxy-5-carboxylate + NAD+ + 2 H2O <=> L-erythro-4-Hydroxyglutamate + NADH + H+ (R04444, EC 1.2.1.88). Catalysed by RHH-type transcriptional regulator, proline utilization regulon repressor / proline dehydrogenase / delta 1-pyrroline-5-carboxylate dehydrogenase: putA.
L-erythro-4-Hydroxyglutamate <=> L-1-Pyrroline-3-hydroxy-5-carboxylate. L-1-Pyrroline-3-hydroxy-5-carboxylate + NADP+ + 2 H2O <=> L-erythro-4-Hydroxyglutamate + NADPH + H+ (R04445, EC 1.2.1.88). Catalysed by RHH-type transcriptional regulator, proline utilization regulon repressor / proline dehydrogenase / delta 1-pyrroline-5-carboxylate dehydrogenase: putA.
L-erythro-4-Hydroxyglutamate <=> L-4-Hydroxyglutamate semialdehyde. L-erythro-4-Hydroxyglutamate + NADH + H+ <=> L-4-Hydroxyglutamate semialdehyde + NAD+ + H2O (R05051, EC 1.2.1.88). Catalysed by RHH-type transcriptional regulator, proline utilization regulon repressor / proline dehydrogenase / delta 1-pyrroline-5-carboxylate dehydrogenase: putA.
Glyoxylate <=> Glycolate. Glycolate + Acceptor <=> Glyoxylate + Reduced acceptor (R00476, EC 1.1.99.14). Catalysed by glycolate dehydrogenase FAD-linked subunit: BRX40_01535; glycolate dehydrogenase FAD-binding subunit: BRX40_01530; glycolate dehydrogenase iron-sulfur subunit: BRX40_01525.
Hydroxypyruvate <=> 2-Hydroxy-3-oxopropanoate (R01394, EC 5.3.1.22). Catalysed by hydroxypyruvate isomerase: BRX40_12075.
Glycine <=> L-2-Amino-3-oxobutanoic acid. Acetyl-CoA + Glycine <=> CoA + L-2-Amino-3-oxobutanoic acid (R00371, EC 2.3.1.29). Catalysed by glycine C-acetyltransferase: BRX40_01660.
Glycine <=> L-Threonine. L-Threonine <=> Glycine + Acetaldehyde (R00751, EC 4.1.2.48). Catalysed by threonine aldolase: BRX40_02915.
L-Threonine <=> L-2-Amino-3-oxobutanoic acid. L-Threonine + NAD+ <=> L-2-Amino-3-oxobutanoic acid + NADH + H+ (R01465, EC 1.1.1.103). Catalysed by threonine 3-dehydrogenase: BRX40_01665.
Pyruvate <=> (S)-Lactate. (S)-Lactate + 2 Ferricytochrome c <=> Pyruvate + 2 Ferrocytochrome c + 2 H+ (R00196, EC 1.1.2.3). Catalysed by L-lactate dehydrogenase (cytochrome): lldD (BRX40_01545).
Acetate <=> Acetyl-CoA. ATP + Acetate + CoA <=> ADP + Acetyl-CoA + Orthophosphate (R00229, EC 6.2.1.13). Catalysed by acetate---CoA ligase (ADP-forming): BRX40_00270, BRX40_00310, BRX40_12260.
Acetate <=> Acetyl adenylate. ATP + Acetate <=> Diphosphate + Acetyl adenylate (R00316, EC 6.2.1.1). Catalysed by acetyl-CoA synthetase: BRX40_08600.
Acetyl adenylate <=> Acetyl-CoA. Acetyl adenylate + CoA <=> AMP + Acetyl-CoA (R00236, EC 6.2.1.1). Catalysed by acetyl-CoA synthetase: BRX40_08600.
Acetaldehyde <=> Acetate. Acetaldehyde + NAD+ + H2O <=> Acetate + NADH + H+ (R00710, EC 1.2.1.3). Catalysed by aldehyde dehydrogenase (NAD+): BRX40_00095, BRX40_19620.
Acetaldehyde <=> Acetate. Acetaldehyde + NADP+ + H2O <=> Acetate + NADPH + H+ (R00711, EC 1.2.1.-). Catalysed by aldehyde dehydrogenase: BRX40_22975.
alpha-D-Ribose 1,2-cyclic phosphate 5-phosphate <=> D-Ribose 1,5-bisphosphate. alpha-D-Ribose 1,2-cyclic phosphate 5-phosphate + H2O <=> D-Ribose 1,5-bisphosphate (R10205, EC 3.1.4.55). Catalysed by phosphoribosyl 1,2-cyclic phosphate phosphodiesterase: BRX40_14030.
Acetyl phosphate <=> Acetate. Acetyl phosphate + H2O <=> Acetate + Orthophosphate (R00317, EC 3.6.1.7). Catalysed by acylphosphatase: BRX40_14150.
Pyruvate <=> (R)-Lactate. (R)-Lactate + NAD+ <=> Pyruvate + NADH + H+ (R00704, EC 1.1.1.28). Catalysed by D-lactate dehydrogenase: BRX40_14490.
Pyruvate <=> L-Cysteine. L-Cysteine + H2O <=> Hydrogen sulfide + Pyruvate + Ammonia (R00782, EC 4.4.1.13). Catalysed by cysteine-S-conjugate beta-lyase: BRX40_08185, BRX40_12930.
L-Cystine <=> Thiocysteine. L-Cystine + H2O <=> Pyruvate + Ammonia + Thiocysteine (R02408, EC 4.4.1.13). Catalysed by cysteine-S-conjugate beta-lyase: BRX40_08185, BRX40_12930.
L-Cysteate <=> 3-Sulfopyruvate. L-Cysteate + 2-Oxoglutarate <=> 3-Sulfopyruvate + L-Glutamate (R02433, EC 2.6.1.1). Catalysed by aspartate aminotransferase: BRX40_03810; aspartate aminotransferase: BRX40_06680.
D-Alanine <=> D-Alanyl-D-alanine. ATP + 2 D-Alanine <=> ADP + Orthophosphate + D-Alanyl-D-alanine (R01150, EC 6.3.2.4). Catalysed by D-alanine-D-alanine ligase: BRX40_19155.
Pyruvate <=> Mercaptopyruvate. Mercaptopyruvate + Thioredoxin <=> Hydrogen sulfide + Pyruvate + Thioredoxin disulfide (R03105, EC 2.8.1.2). Catalysed by thiosulfate/3-mercaptopyruvate sulfurtransferase: sseA (BRX40_08190).
3-Sulfinylpyruvate <=> 3-Sulfino-L-alanine. 3-Sulfino-L-alanine + 2-Oxoglutarate <=> 3-Sulfinylpyruvate + L-Glutamate (R02619, EC 2.6.1.1). Catalysed by aspartate aminotransferase: BRX40_03810; aspartate aminotransferase: BRX40_06680.
L-Cysteine + [Enzyme]-cysteine <=> [Enzyme]-S-sulfanylcysteine. [Enzyme]-cysteine + L-Cysteine <=> [Enzyme]-S-sulfanylcysteine + L-Alanine (R07460, EC 2.8.1.7). Catalysed by cysteine desulfurase: BRX40_17800, BRX40_17805.
Mercaptopyruvate <=> L-Cysteine. L-Cysteine + 2-Oxoglutarate <=> Mercaptopyruvate + Glutamate (R00896, EC 2.6.1.1). Catalysed by aspartate aminotransferase: BRX40_03810; aspartate aminotransferase: BRX40_06680.
Phosphoenolpyruvate <=> Pyruvate. Nucleoside triphosphate + Pyruvate <=> NDP + Phosphoenolpyruvate (R02320, EC 2.7.1.40). Catalysed by pyruvate kinase: BRX40_11395.
Oxaloacetate <=> L-Aspartate. L-Aspartate + H2O + Oxygen <=> Oxaloacetate + Ammonia + Hydrogen peroxide (R00357, EC 1.4.3.16). Catalysed by L-aspartate oxidase: BRX40_03915.
Glyoxylate <=> Glycolate. Glycolate + NAD+ <=> Glyoxylate + NADH + H+ (R00717, EC 1.1.1.26). Catalysed by glyoxylate reductase: BRX40_07715.
2-Oxoglutarate <=> Succinyl-CoA. 2-Oxoglutarate + CoA + NAD+ <=> Succinyl-CoA + CO2 + NADH + H+ (R08549, EC 1.2.1.105). Catalysed by 2-oxoglutarate dehydrogenase E1 component: BRX40_08460; dihydrolipoyl dehydrogenase: BRX40_08450, BRX40_18060; 2-oxoglutarate dehydrogenase E2 component (dihydrolipoamide succinyltransferase): BRX40_08455.
D-Glutamate <=> D-Glutamine. D-Glutamine + H2O <=> D-Glutamate + Ammonia (R01579, EC 3.5.1.2). Catalysed by phosphoribosylformylglycinamidine synthase subunit PurQ / glutaminase: BRX40_07470.
2-Methylpropanoyl-CoA <=> 2-Methylprop-2-enoyl-CoA. 2-Methylpropanoyl-CoA + Acceptor <=> 2-Methylprop-2-enoyl-CoA + Reduced acceptor (R02661, EC 1.3.8.7). Catalysed by acyl-CoA dehydrogenase: BRX40_00370, BRX40_00600, BRX40_10590.
2-Methylprop-2-enoyl-CoA <=> (S)-3-Hydroxyisobutyryl-CoA. 2-Methylprop-2-enoyl-CoA + H2O <=> (S)-3-Hydroxyisobutyryl-CoA (R04224, EC 4.2.1.17). Catalysed by enoyl-CoA hydratase: BRX40_18210.
(S)-Methylmalonate semialdehyde <=> Propanoyl-CoA. (S)-Methylmalonate semialdehyde + CoA + NAD+ <=> Propanoyl-CoA + CO2 + NADH + H+ (R00935, EC 1.2.1.27). Catalysed by malonate-semialdehyde dehydrogenase (acetylating) / methylmalonate-semialdehyde dehydrogenase: BRX40_18250.
(S)-Methylmalonate semialdehyde <=> Methylmalonate. (S)-Methylmalonate semialdehyde + NAD+ + H2O <=> Methylmalonate + NADH + H+ (R03869, EC 1.2.1.3). Catalysed by aldehyde dehydrogenase (NAD+): BRX40_00095, BRX40_19620.
2-Methylpropanoyl-CoA <=> [Dihydrolipoyllysine-residue (2-methylpropanoyl)transferase] S-(2-methylpropanoyl)dihydrolipoyllysine. 2-Methylpropanoyl-CoA + Enzyme N6-(dihydrolipoyl)lysine <=> CoA + [Dihydrolipoyllysine-residue (2-methylpropanoyl)transferase] S-(2-methylpropanoyl)dihydrolipoyllysine (R02662, EC 2.3.1.168). Catalysed by 2-oxoisovalerate dehydrogenase E2 component (dihydrolipoyl transacylase): BRX40_04030.
(9Z,12Z,15Z)-Octadecatrienoic acid <=> Phosphatidylcholine. Phosphatidylcholine + H2O <=> 1-Acyl-sn-glycero-3-phosphocholine + (9Z,12Z,15Z)-Octadecatrienoic acid (R07859, EC 3.1.1.4). Catalysed by phospholipase A1/A2: BRX40_02930.
(9Z,12Z,15Z)-Octadecatrienoic acid <=> Phosphatidylcholine. Phosphatidylcholine + H2O <=> 2-Acyl-sn-glycero-3-phosphocholine + (9Z,12Z,15Z)-Octadecatrienoic acid (R07860, EC 3.1.1.32). Catalysed by phospholipase A1/A2: BRX40_02930.
D-Phenylalanine <=> Phenylpyruvate. D-Phenylalanine + H2O + Quinone <=> Phenylpyruvate + Ammonia + Hydroquinone (R01374, EC 1.4.5.1). Catalysed by D-amino-acid dehydrogenase: BRX40_19730.
Phenylpyruvate <=> 2-Hydroxyphenylacetate. Phenylpyruvate + Oxygen <=> 2-Hydroxyphenylacetate + CO2 (R01372, EC 1.13.11.27). Catalysed by 4-hydroxyphenylpyruvate dioxygenase: BRX40_21525.
2-Phenylacetamide <=> Phenylacetic acid. 2-Phenylacetamide + H2O <=> Phenylacetic acid + Ammonia (R02540, EC 3.5.1.4). Catalysed by amidase: BRX40_07035, BRX40_10640, BRX40_17880.
2,5-Dihydroxybenzoate <=> Maleylpyruvate. 2,5-Dihydroxybenzoate + Oxygen <=> Maleylpyruvate (R02656, EC 1.13.11.4). Catalysed by gentisate 1,2-dioxygenase: BRX40_12285.
3-Fumarylpyruvate <=> Fumarate + Pyruvate. 3-Fumarylpyruvate + H2O <=> Fumarate + Pyruvate (R01085, EC 3.7.1.20). Catalysed by fumarylpyruvate hydrolase: BRX40_12290.
L-Phenylalanine <=> 2-Phenylacetamide. L-Phenylalanine + Oxygen <=> 2-Phenylacetamide + CO2 (R00698, EC 1.11.1.21). Catalysed by catalase-peroxidase: BRX40_18490.
L-Phenylalanine <=> L-Tyrosine. Tetrahydrobiopterin + L-Phenylalanine + Oxygen <=> Dihydrobiopterin + L-Tyrosine + H2O (R01795, EC 1.14.16.1). Catalysed by phenylalanine-4-hydroxylase: BRX40_08595.
Mandelonitrile <=> Prunasin. Prunasin + H2O <=> Mandelonitrile + D-Glucose (R02558, EC 3.2.1.21). Catalysed by beta-glucosidase: BRX40_04225, BRX40_08980, BRX40_10985, BRX40_12335, BRX40_17125, BRX40_17330.
Prunasin <=> Amygdalin. Prunasin + D-Glucose <=> Amygdalin + H2O (R02985, EC 3.2.1.21). Catalysed by beta-glucosidase: BRX40_04225, BRX40_08980, BRX40_10985, BRX40_12335, BRX40_17125, BRX40_17330.
Isoquercitrin <=> Rutin. Rutin + H2O <=> Isoquercitrin + beta-L-Rhamnose (R13063, EC 3.2.1.40). Catalysed by alpha-L-rhamnosidase: BRX40_01495, BRX40_10955.
Quercetin <=> Isoquercitrin. Isoquercitrin + H2O <=> Quercetin + beta-D-Glucose (R13065, EC 3.2.1.21). Catalysed by beta-glucosidase: BRX40_04225, BRX40_08980, BRX40_10985, BRX40_12335, BRX40_17125, BRX40_17330.
Feruloyl-CoA <=> 4-Hydroxy-3-methoxyphenyl-beta-hydroxypropanoyl-CoA. Feruloyl-CoA + H2O <=> 4-Hydroxy-3-methoxyphenyl-beta-hydroxypropanoyl-CoA (R05772, EC 4.1.2.61). Catalysed by feruloyl-CoA hydratase/lyase: BRX40_12255.
4-Hydroxy-3-methoxyphenyl-beta-hydroxypropanoyl-CoA <=> 4-Hydroxy-3-methoxy-benzaldehyde. 4-Hydroxy-3-methoxyphenyl-beta-hydroxypropanoyl-CoA <=> 4-Hydroxy-3-methoxy-benzaldehyde + Acetyl-CoA (R05773, EC 4.1.2.61). Catalysed by feruloyl-CoA hydratase/lyase: BRX40_12255.
4-Coumaryl alcohol <=> p-Hydroxyphenyl lignin (R04007, EC 1.11.1.21). Catalysed by catalase-peroxidase: BRX40_18490.
Coniferyl alcohol <=> Guaiacyl lignin (R02596, EC 1.11.1.21). Catalysed by catalase-peroxidase: BRX40_18490.
Sinapyl alcohol <=> Syringyl lignin (R03919, EC 1.11.1.21). Catalysed by catalase-peroxidase: BRX40_18490.
Itaconate <=> Itaconyl-CoA. ATP + Itaconate + CoA <=> ADP + Orthophosphate + Itaconyl-CoA (R02404, EC 6.2.1.5). Catalysed by succinyl-CoA synthetase alpha subunit: BRX40_08465; succinyl-CoA synthetase beta subunit: BRX40_04065.
GTP <=> GMP. GTP + H2O <=> GMP + Diphosphate (R00426, EC 3.6.1.9). Catalysed by nucleoside triphosphate diphosphatase: BRX40_14040.
GTP <=> Guanosine 3'-diphosphate 5'-triphosphate. ATP + GTP <=> AMP + Guanosine 3'-diphosphate 5'-triphosphate (R00429, EC 2.7.6.5). Catalysed by GTP diphosphokinase / guanosine-3',5'-bis(diphosphate) 3'-diphosphatase: BRX40_08700.
Guanosine 3'-diphosphate 5'-triphosphate <=> Guanosine 3',5'-bis(diphosphate). Guanosine 3'-diphosphate 5'-triphosphate + H2O <=> Guanosine 3',5'-bis(diphosphate) + Orthophosphate (R03409, EC 3.6.1.11, 3.6.1.40). Catalysed by exopolyphosphatase / guanosine-5'-triphosphate,3'-diphosphate pyrophosphatase: BRX40_04865, BRX40_14515.
Guanosine 3',5'-bis(diphosphate) <=> GDP. Guanosine 3',5'-bis(diphosphate) + H2O <=> GDP + Diphosphate (R00336, EC 3.1.7.2). Catalysed by GTP diphosphokinase / guanosine-3',5'-bis(diphosphate) 3'-diphosphatase: BRX40_08700.
GDP <=> GTP. GTP + Pyruvate <=> GDP + Phosphoenolpyruvate (R00430, EC 2.7.1.40). Catalysed by pyruvate kinase: BRX40_11395.
Xanthosine 5'-phosphate <=> Xanthosine. Xanthosine 5'-phosphate + H2O <=> Xanthosine + Orthophosphate (R02719, EC 3.1.3.5). Catalysed by 5'-nucleotidase: BRX40_08750; 5'/3'-nucleotidase: BRX40_14790.
dGTP <=> dGMP. dGTP + H2O <=> dGMP + Diphosphate (R01855, EC 3.6.1.-). Catalysed by XTP/dITP diphosphohydrolase: BRX40_01000.
dGTP <=> Deoxyguanosine. dGTP + H2O <=> Deoxyguanosine + Triphosphate (R01856, EC 3.1.5.1). Catalysed by dGTPase: BRX40_19130.
Deoxyguanosine <=> dGMP. dGMP + H2O <=> Deoxyguanosine + Orthophosphate (R01968, EC 3.1.3.5). Catalysed by 5'-nucleotidase: BRX40_08750; 5'/3'-nucleotidase: BRX40_14790.
Dihydrofolate <=> Folate. Dihydrofolate + NAD+ <=> Folate + NADH + H+ (R02235, EC 1.5.1.3). Catalysed by dihydrofolate reductase: BRX40_01220.
Folate <=> Tetrahydrofolate. Tetrahydrofolate + 2 NAD+ <=> Folate + 2 NADH + 2 H+ (R00937, EC 1.5.1.3). Catalysed by dihydrofolate reductase: BRX40_01220.
Tetrahydrofolate <=> 10-Formyltetrahydrofolate. 10-Formyltetrahydrofolate + H2O <=> Formate + Tetrahydrofolate (R00944, EC 3.5.1.10). Catalysed by formyltetrahydrofolate deformylase: BRX40_05525.
Folinic acid <=> 5,10-Methenyltetrahydrofolate. ATP + Folinic acid + H+ <=> ADP + Orthophosphate + 5,10-Methenyltetrahydrofolate (R02301, EC 6.3.3.2). Catalysed by 5-formyltetrahydrofolate cyclo-ligase: BRX40_11155.
Tetrahydrofolate <=> 10-Formyltetrahydrofolate. L-Methionyl-tRNA + 10-Formyltetrahydrofolate <=> Tetrahydrofolate + N-Formylmethionyl-tRNA (R03940, EC 2.1.2.9). Catalysed by methionyl-tRNA formyltransferase: BRX40_11585, BRX40_15960.
Tetrahydrofolate <=> 5,10-Methenyltetrahydrofolate. 5'-Phosphoribosylglycinamide + 5,10-Methenyltetrahydrofolate + H2O <=> 5'-Phosphoribosyl-N-formylglycinamide + Tetrahydrofolate (R04326, EC 2.1.2.2). Catalysed by phosphoribosylglycinamide formyltransferase 1: BRX40_14540.
Folate <=> Tetrahydrofolate. Tetrahydrofolate + 2 NADP+ <=> Folate + 2 NADPH + 2 H+ (R00940, EC 1.5.1.3). Catalysed by dihydrofolate reductase: BRX40_01220.
Dihydrofolate <=> Folate. Dihydrofolate + NADP+ <=> Folate + NADPH + H+ (R02236, EC 1.5.1.3). Catalysed by dihydrofolate reductase: BRX40_01220.
Thiosulfate <=> Sulfite. Thiosulfate + Cyanide ion <=> Sulfite + Thiocyanate (R01931, EC 2.8.1.1). Catalysed by thiosulfate/3-mercaptopyruvate sulfurtransferase: sseA.
AMP <=> Adenine. AMP + H2O <=> Adenine + D-Ribose 5-phosphate (R00182, EC 3.2.2.4). Catalysed by AMP nucleosidase: BRX40_16360.
Adenosine <=> Adenine. Adenosine + Orthophosphate <=> Adenine + alpha-D-Ribose 1-phosphate (R01561, EC 2.4.2.1). Catalysed by purine-nucleoside/S-methyl-5'-thioadenosine phosphorylase / adenosine deaminase: BRX40_07830.
AMP <=> Adenine. AMP + Diphosphate <=> Adenine + 5-Phospho-alpha-D-ribose 1-diphosphate (R00190, EC 2.4.2.7). Catalysed by adenine phosphoribosyltransferase: BRX40_20375.
ATP <=> AMP. ATP + H2O <=> AMP + Diphosphate (R00087, EC 3.6.1.9). Catalysed by nucleoside triphosphate diphosphatase: BRX40_14040.
dATP <=> dADP. dATP + Pyruvate <=> dADP + Phosphoenolpyruvate (R01138, EC 2.7.1.40). Catalysed by pyruvate kinase: BRX40_11395.
dADP <=> dAMP. ATP + dAMP <=> ADP + dADP (R01547, EC 2.7.4.3). Catalysed by adenylate kinase: BRX40_17885.
dAMP <=> Deoxyadenosine. dAMP + H2O <=> Deoxyadenosine + Orthophosphate (R02088, EC 3.1.3.5). Catalysed by 5'-nucleotidase: BRX40_08750; 5'/3'-nucleotidase: BRX40_14790.
Methanesulfonic acid <=> Sulfite. Methanesulfonic acid + Reduced FMN + Oxygen <=> FMN + Sulfite + H2O + Formaldehyde (R10206, EC 1.14.14.34, 1.14.14.5). Catalysed by FMN reductase: BRX40_03050.
L-Methionine <=> Methanethiol. L-Methionine + H2O <=> Methanethiol + Ammonia + 2-Oxobutanoate (R00654, EC 4.4.1.11). Catalysed by methionine-gamma-lyase: BRX40_07825.
L-Methionine <=> L-Methionine S-oxide. L-Methionine + Thioredoxin disulfide + H2O <=> L-Methionine S-oxide + Thioredoxin (R02025, EC 1.8.4.14). Catalysed by L-methionine (R)-S-oxide reductase: BRX40_18095.
Cob(I)yrinate a,c diamide <=> Adenosyl cobyrinate a,c diamide. Cob(I)yrinate a,c diamide + ATP <=> Adenosyl cobyrinate a,c diamide + Triphosphate (R05220, EC 2.5.1.17). Catalysed by cob(I)alamin adenosyltransferase: BRX40_05845; cob(I)alamin adenosyltransferase: BRX40_11710.
1-(5'-Phosphoribosyl)-5-amino-4-imidazolecarboxamide <=> 5-Amino-4-imidazolecarboxyamide. 1-(5'-Phosphoribosyl)-5-amino-4-imidazolecarboxamide + Diphosphate <=> 5-Amino-4-imidazolecarboxyamide + 5-Phospho-alpha-D-ribose 1-diphosphate (R04378, EC 2.4.2.7). Catalysed by adenine phosphoribosyltransferase: BRX40_20375.
Hypoxanthine <=> Adenine. Adenine + H2O <=> Hypoxanthine + Ammonia (R01244, EC 3.5.4.2). Catalysed by adenine deaminase: BRX40_14425.
Dimethylallyl diphosphate <=> tRNA containing 6-isopentenyladenosine. Dimethylallyl diphosphate + tRNA adenine <=> Diphosphate + tRNA containing 6-isopentenyladenosine (R01122, EC 2.5.1.75). Catalysed by tRNA dimethylallyltransferase: BRX40_13465.
3-Methyl-2-oxobutanoic acid <=> L-Valine. L-Valine + H2O + NAD+ <=> 3-Methyl-2-oxobutanoic acid + Ammonia + NADH + H+ (R01434, EC 1.4.1.9). Catalysed by leucine dehydrogenase: BRX40_13970.
3-Methyl-2-oxobutanoic acid <=> [Dihydrolipoyllysine-residue (2-methylpropanoyl)transferase] S-(2-methylpropanoyl)dihydrolipoyllysine. 3-Methyl-2-oxobutanoic acid + Enzyme N6-(lipoyl)lysine <=> [Dihydrolipoyllysine-residue (2-methylpropanoyl)transferase] S-(2-methylpropanoyl)dihydrolipoyllysine + CO2 (R01701, EC 1.2.4.4). Catalysed by 2-oxoisovalerate dehydrogenase E1 component subunit alpha: BRX40_04040; 2-oxoisovalerate dehydrogenase E1 component subunit beta: BRX40_04035.
2-Oxobutanoate <=> 2-(alpha-Hydroxypropyl)thiamine diphosphate. 2-Oxobutanoate + Thiamin diphosphate <=> 2-(alpha-Hydroxypropyl)thiamine diphosphate + CO2 (R10996, EC 1.2.4.4). Catalysed by 2-oxoisovalerate dehydrogenase E1 component subunit alpha: BRX40_04040; 2-oxoisovalerate dehydrogenase E1 component subunit beta: BRX40_04035.
2-(alpha-Hydroxypropyl)thiamine diphosphate <=> Enzyme N6-(S-propyldihydrolipoyl)lysine. 2-(alpha-Hydroxypropyl)thiamine diphosphate + Enzyme N6-(lipoyl)lysine <=> Enzyme N6-(S-propyldihydrolipoyl)lysine + Thiamin diphosphate (R10997, EC 1.2.4.4). Catalysed by 2-oxoisovalerate dehydrogenase E1 component subunit alpha: BRX40_04040; 2-oxoisovalerate dehydrogenase E1 component subunit beta: BRX40_04035.
(S)-3-Methyl-2-oxopentanoic acid <=> L-Isoleucine. L-Isoleucine + NAD+ + H2O <=> (S)-3-Methyl-2-oxopentanoic acid + Ammonia + NADH + H+ (R02196, EC 1.4.1.9). Catalysed by leucine dehydrogenase: BRX40_13970.
(S)-3-Methyl-2-oxopentanoic acid <=> [Dihydrolipoyllysine-residue (2-methylpropanoyl)transferase] S-(2-methylbutanoyl)dihydrolipoyllysine. (S)-3-Methyl-2-oxopentanoic acid + Enzyme N6-(lipoyl)lysine <=> [Dihydrolipoyllysine-residue (2-methylpropanoyl)transferase] S-(2-methylbutanoyl)dihydrolipoyllysine + CO2 (R04225, EC 1.2.4.4). Catalysed by 2-oxoisovalerate dehydrogenase E1 component subunit alpha: BRX40_04040; 2-oxoisovalerate dehydrogenase E1 component subunit beta: BRX40_04035.
(S)-2-Methylbutanoyl-CoA <=> [Dihydrolipoyllysine-residue (2-methylpropanoyl)transferase] S-(2-methylbutanoyl)dihydrolipoyllysine. (S)-2-Methylbutanoyl-CoA + Enzyme N6-(dihydrolipoyl)lysine <=> CoA + [Dihydrolipoyllysine-residue (2-methylpropanoyl)transferase] S-(2-methylbutanoyl)dihydrolipoyllysine (R03174, EC 2.3.1.168). Catalysed by 2-oxoisovalerate dehydrogenase E2 component (dihydrolipoyl transacylase): BRX40_04030.
alpha-D-Glucose <=> D-Fructose (R00878, EC 5.3.1.5). Catalysed by xylose isomerase: BRX40_01555.
D-Fructose <=> D-Fructose 6-phosphate. ATP + D-Fructose <=> ADP + D-Fructose 6-phosphate (R00760, EC 2.7.1.4). Catalysed by fructokinase: BRX40_16095.
D-Fructose 1-phosphate <=> Glycerone phosphate. D-Fructose 1-phosphate <=> Glycerone phosphate + D-Glyceraldehyde (R02568, EC 4.1.2.13). Catalysed by fructose-bisphosphate aldolase, class I: BRX40_11200.
D-Mannose <=> D-Mannose 6-phosphate. Protein N(pi)-phospho-L-histidine + D-Mannose <=> Protein histidine + D-Mannose 6-phosphate (R02630, EC 2.7.1.191). Catalysed by mannose PTS system EIIA component: BRX40_10245.
alpha-D-Glucose <=> beta-D-Glucose (R01602, EC 5.1.3.3). Catalysed by aldose 1-epimerase: BRX40_02250.
beta-D-Glucose <=> beta-D-Glucose 6-phosphate. ATP + beta-D-Glucose <=> ADP + beta-D-Glucose 6-phosphate (R01600, EC 2.7.1.2). Catalysed by glucokinase: BRX40_15170.
CTP <=> CMP. CTP + H2O <=> CMP + Diphosphate (R00515, EC 3.6.1.9, 3.6.1.-). Catalysed by nucleoside triphosphate diphosphatase: BRX40_14040; nucleoside triphosphate pyrophosphatase: BRX40_02335, BRX40_03660.
CMP <=> Cytidine. CMP + H2O <=> Cytidine + Orthophosphate (R00511, EC 3.1.3.5). Catalysed by 5'-nucleotidase: BRX40_08750; 5'/3'-nucleotidase: BRX40_14790.
Cytidine <=> Uridine. Cytidine + H2O <=> Uridine + Ammonia (R01878, EC 3.5.4.5). Catalysed by cytidine deaminase: BRX40_07580.
CDP <=> CMP. ATP + CMP <=> ADP + CDP (R00512, EC 2.7.4.25). Catalysed by CMP/dCMP kinase: BRX40_14230.
dCTP <=> dUTP. dCTP + H2O <=> dUTP + Ammonia (R02325, EC 3.5.4.13). Catalysed by dCTP deaminase: BRX40_07575.
dUDP <=> dUMP. ATP + dUMP <=> ADP + dUDP (R02098, EC 2.7.4.9). Catalysed by dTMP kinase: BRX40_14010.
L-Serine <=> Dehydroalanine. L-Serine <=> Dehydroalanine + H2O (R00590, EC 4.3.1.17). Catalysed by L-serine dehydratase: BRX40_14495.
L-Serine <=> 5,10-Methylenetetrahydromethanopterin. L-Serine + 5,6,7,8-Tetrahydromethanopterin <=> 5,10-Methylenetetrahydromethanopterin + Glycine + H2O (R09099, EC 2.1.2.1). Catalysed by glycine hydroxymethyltransferase: glyA.
Chitin <=> N-Acetyl-D-glucosamine. Chitin + H2O <=> N-Acetyl-D-glucosamine + Chitin (R01206, EC 3.2.1.14). Catalysed by chitinase: BRX40_06935.
N-Acetyl-D-glucosamine <=> N-Acetyl-alpha-D-glucosamine 1-phosphate. N-Acetyl-D-glucosamine + ATP <=> N-Acetyl-alpha-D-glucosamine 1-phosphate + ADP (R08968, EC 2.7.1.162, 2.7.1.-). Catalysed by N-acetylmuramate 1-kinase: BRX40_16310.
Chitin <=> Chitobiose. Chitin + H2O <=> Chitobiose + Chitin (R02334, EC 3.2.1.14). Catalysed by chitinase: BRX40_06935.
Chitobiose <=> N-Acetyl-D-glucosamine. Chitobiose + H2O <=> 2 N-Acetyl-D-glucosamine (R00022, EC 3.2.1.52). Catalysed by beta-N-acetylhexosaminidase: BRX40_12280, BRX40_19090; hexosaminidase: BRX40_06780, BRX40_06940.
Uroporphyrinogen I <=> Coproporphyrinogen I. Uroporphyrinogen I <=> Coproporphyrinogen I + 4 CO2 (R04972, EC 4.1.1.37). Catalysed by uroporphyrinogen decarboxylase: BRX40_03670.
Heme <=> Heme O. Heme + H2O + trans,trans-Farnesyl diphosphate <=> Heme O + Diphosphate (R07411, EC 2.5.1.141). Catalysed by heme o synthase: BRX40_02805.
Heme O <=> Heme A. Heme O + H2O + 2 Acceptor <=> Heme A + 2 Reduced acceptor (R07412, EC 1.17.99.9). Catalysed by heme a synthase: BRX40_07375.
L-Proline <=> Hydroxyproline. L-Proline + 2-Oxoglutarate + Oxygen <=> Hydroxyproline + Succinate + CO2 (R01252, EC 1.14.11.2). Catalysed by prolyl 4-hydroxylase: BRX40_13955, BRX40_16175.
Hydroxyproline <=> L-1-Pyrroline-3-hydroxy-5-carboxylate. Hydroxyproline + NAD+ <=> L-1-Pyrroline-3-hydroxy-5-carboxylate + NADH + H+ (R03291, EC 1.5.1.2). Catalysed by pyrroline-5-carboxylate reductase: BRX40_17595, BRX40_19870.
Hydroxyproline <=> L-1-Pyrroline-3-hydroxy-5-carboxylate. Hydroxyproline + NADP+ <=> L-1-Pyrroline-3-hydroxy-5-carboxylate + NADPH + H+ (R03293, EC 1.5.1.2). Catalysed by pyrroline-5-carboxylate reductase: BRX40_17595, BRX40_19870.
UMP <=> UTP. UTP + H2O <=> UMP + Diphosphate (R00662, EC 3.6.1.9, 3.6.1.-). Catalysed by nucleoside triphosphate diphosphatase: BRX40_14040; nucleoside triphosphate pyrophosphatase: BRX40_02335, BRX40_03660.
UMP <=> Uridine. UMP + H2O <=> Uridine + Orthophosphate (R00963, EC 3.1.3.5). Catalysed by 5'-nucleotidase: BRX40_08750; 5'/3'-nucleotidase: BRX40_14790.
Riboflavin <=> FMN. FMN + H2O <=> Riboflavin + Orthophosphate (R00548, EC 3.1.3.2). Catalysed by acid phosphatase (class A): BRX40_12155.
Thiamin diphosphate <=> Thiamin triphosphate. Thiamin diphosphate + ADP <=> Thiamin triphosphate + AMP (R11319, EC 2.7.4.3). Catalysed by adenylate kinase: BRX40_17885.
